One subsystem of Path2Models BMID000000141442, a genome-scale metabolic model of Mycobacterium vanbaalenii (strain DSM 7251 / PYR-1): 25 reactions and 50 genes.
The model assigns no subsystems; reactions are grouped by the KEGG pathway of their KEGG reaction, so a group may be only a fragment of its pathway. Arrows are two-way because the pipeline did not curate directions.

reaction | equation | compartment | EC | gene rule | PMID
10-Formyltetrahydrofolate:L-methionyl-tRNA N-formyltransferase | (6S)-5,6,7,8-tetrahydrofolate + N-formylmethionyl-tRNA(fMet) <-> 10-formyltetrahydrofolate(2-) + Met-tRNA(Met) | intracellular | 2.1.2.9 | Mvan_2687 | -
L-Methionine:tRNAMet ligase (AMP-forming) | H(+) + diphosphate(3-) + AMP + Met-tRNA(Met) <-> ATP + L-methionine zwitterion + tRNA(Met) | intracellular | 6.1.1.10 | Mvan_4803 or MetaCyc_GIWR_4845_MONOMER | -
L-Cysteine:tRNA(Cys) ligase (AMP-forming) | H(+) + ATP + L-cysteine zwitterion + tRNA(Cys) <-> diphosphate(3-) + AMP + L-cysteinyl-tRNA(Cys) | intracellular | 6.1.1.16 | Mvan_5338 or MetaCyc_GIWR_3503_MONOMER or MetaCyc_GIWR_5387_MONOMER | -
L-glutamate:tRNA(Glu) ligase (AMP-forming) | ATP + L-glutamate + tRNA(Glu) <-> diphosphate(3-) + AMP + L-glutamyl-tRNA(Glu) | intracellular | 6.1.1.17, 6.1.1.24 | Mvan_2133 or Mvan_5575 or MetaCyc_GIWR_2145_MONOMER or MetaCyc_GIWR_5628_MONOMER | -
Glu-tRNA(Gln):L-glutamine amido-ligase(ADP-forming) | H2O + ATP + L-glutamine zwitterion + L-glutamyl-tRNA(Glu) <-> 2 H(+) + ADP + L-glutamate + Gln-tRNA(Gln) + phosphate | intracellular | 6.3.5.7 | Mvan_2114 or Mvan_2115 or Mvan_2117 or MetaCyc_GIWR_2126_MONOMER or MetaCyc_GIWR_2127_MONOMER or MetaCyc_GIWR_2129_MONOMER | -
L-Glutamine:tRNA(Gln) ligase (AMP-forming) | H(+) + diphosphate(3-) + AMP + Gln-tRNA(Gln) <-> ATP + L-glutamine zwitterion + tRNA(Gln) | intracellular | 6.1.1.18 | - | -
Asp-tRNA(Asn):L-glutamine amido-ligase (ADP-forming) | H2O + ATP + L-glutamine zwitterion + L-aspartyl-tRNA(Asn) <-> 2 H(+) + ADP + L-glutamate + Asn-tRNA(Asn) + phosphate | intracellular | 6.3.5.6 | Mvan_2114 or Mvan_2115 or Mvan_2117 | -
L-Asparagine:tRNA(Asn) ligase (AMP-forming) | H(+) + diphosphate(3-) + AMP + Asn-tRNA(Asn) <-> L-asparagine zwitterion + ATP + tRNA(Asn) | intracellular | 6.1.1.22 | - | -
L-Glutamate:tRNA(Gln) ligase (AMP-forming) | H(+) + ATP + tRNA(Gln) + L-glutamate <-> diphosphate(3-) + AMP + L-glutamyl-tRNA(Glu) | intracellular | 6.1.1.24 | MetaCyc_GIWR_2145_MONOMER | -
L-Isoleucine:tRNA(Ile) ligase (AMP-forming) | H(+) + diphosphate(3-) + AMP + L-isoleucyl-tRNA(Ile) <-> L-isoleucine zwitterion + ATP + tRNA(Ile) | intracellular | 6.1.1.5 | Mvan_2769 or MetaCyc_GIWR_2787_MONOMER | -
L-Histidine:tRNA(His) ligase (AMP-forming) | H(+) + diphosphate(3-) + AMP + L-histidyl-tRNA(His) <-> L-histidine zwitterion + ATP + tRNA(His) | intracellular | 6.1.1.21 | Mvan_2590 or MetaCyc_GIWR_2608_MONOMER | -
L-Phenylalanine:tRNA(Ala) ligase (AMP-forming) | H(+) + diphosphate(3-) + AMP + L-phenylalanyl-tRNA(Phe) <-> ATP + tRNA(Phe) + L-phenylalanine | intracellular | 6.1.1.20 | Mvan_3316 or Mvan_3317 or MetaCyc_GIWR_3340_MONOMER or MetaCyc_GIWR_3341_MONOMER | -
L-Arginine:tRNA(Arg) ligase (AMP-forming) | 2 H(+) + diphosphate(3-) + AMP + Arg-tRNA(Arg) <-> ATP + L-argininium(1+) + tRNA(Arg) | intracellular | 6.1.1.19 | Mvan_4350 or MetaCyc_GIWR_4389_MONOMER | -
glycine:tRNA(Gly) ligase (AMP-forming) | H(+) + diphosphate(3-) + AMP + glycyl-tRNA(Gly) <-> glycine + ATP + tRNA(Gly) | intracellular | 6.1.1.14 | Mvan_3818 or MetaCyc_GIWR_3848_MONOMER | -
L-Aspartate:tRNA(Asp) ligase (AMP-forming) | ATP + L-aspartate(1-) + tRNA(Asp) <-> diphosphate(3-) + AMP + L-aspartyl-tRNA(Asn) | intracellular | 6.1.1.12, 6.1.1.23 | Mvan_2615 or MetaCyc_GIWR_2633_MONOMER | -
L-Serine:tRNA(Ser) ligase (AMP-forming) | H(+) + diphosphate(3-) + AMP + L-seryl-tRNA(Ser) <-> ATP + L-serine + tRNA(Ser) | intracellular | 6.1.1.11 | Mvan_5659 or MetaCyc_GIWR_5716_MONOMER | -
L-serine:tRNASec ligase (AMP-forming) | H(+) + ATP + L-serine + tRNA(Sec) <-> diphosphate(3-) + AMP + L-seryl-tRNA(Sec) | intracellular | 6.1.1.11 | Mvan_5659 or MetaCyc_GIWR_5716_MONOMER | -
L-Valine:tRNAVal ligase (AMP-forming) | H(+) + diphosphate(3-) + AMP + L-valyl-tRNA(Val) <-> L-valine zwitterion + ATP + tRNA(Val) | intracellular | 6.1.1.9 | Mvan_3951 or MetaCyc_GIWR_3981_MONOMER | -
L-Alanine:tRNA(Ala) ligase (AMP-forming) | H(+) + diphosphate(3-) + AMP + Ala-tRNA(Ala) <-> ATP + L-alanine zwitterion + tRNA(Ala) | intracellular | 6.1.1.7 | Mvan_2640 or MetaCyc_GIWR_2658_MONOMER | -
L-Lysine:tRNALys ligase (AMP-forming) | H(+) + ATP + L-lysinium(1+) + MNXM95609 <-> diphosphate(3-) + AMP + L-lysyl-tRNA(Lys) | intracellular | 6.1.1.6 | Mvan_3330 or Mvan_5360 or MetaCyc_GIWR_3354_MONOMER or MetaCyc_GIWR_5409_MONOMER | -
L-Leucine:tRNA(Leu) ligase (AMP-forming) | H(+) + diphosphate(3-) + AMP + Leu-tRNA(Leu) <-> L-leucine zwitterion + ATP + tRNA(Leu) | intracellular | 6.1.1.4 | Mvan_6054 or MetaCyc_GIWR_6112_MONOMER | -
L-Threonine:tRNA(Thr) ligase (AMP-forming) | H(+) + diphosphate(3-) + AMP + L-threonyl-tRNA(Thr) <-> L-threonine zwitterion + ATP + tRNA(Thr) | intracellular | 6.1.1.3 | Mvan_2558 or MetaCyc_GIWR_2576_MONOMER | -
L-Tryptophan -tRNA(Trp) ligase (AMP-forming) | H(+) + diphosphate(3-) + AMP + L-tryptophyl-tRNA(Trp) <-> ATP + tRNA(Trp) + L-tryptophan zwitterion | intracellular | 6.1.1.2 | Mvan_1560 or MetaCyc_GIWR_1569_MONOMER | -
L-Tyrosine:tRNA(Tyr) ligase (AMP-forming) | H(+) + diphosphate(3-) + AMP + L-tyrosyl-tRNA(Tyr) <-> ATP + L-tyrosine zwitterion + tRNA(Tyr) | intracellular | 6.1.1.1 | Mvan_3294 or MetaCyc_GIWR_3318_MONOMER | -
L-proline:tRNA(Pro) ligase (AMP-forming) | H(+) + diphosphate(3-) + AMP + L-prolyl-tRNA(Pro) <-> L-proline + ATP + tRNA(Pro) | intracellular | 6.1.1.15 | Mvan_2308 or MetaCyc_GIWR_2322_MONOMER | -

Genes: Mvan_2687, Mvan_2133, Mvan_5575, MetaCyc_GIWR_2145_MONOMER, MetaCyc_GIWR_5628_MONOMER, Mvan_2769, MetaCyc_GIWR_2787_MONOMER, Mvan_2590, MetaCyc_GIWR_2608_MONOMER, Mvan_3316, Mvan_3317, MetaCyc_GIWR_3340_MONOMER, MetaCyc_GIWR_3341_MONOMER, Mvan_4350, MetaCyc_GIWR_4389_MONOMER, Mvan_5338, MetaCyc_GIWR_3503_MONOMER, MetaCyc_GIWR_5387_MONOMER, Mvan_3818, MetaCyc_GIWR_3848_MONOMER, Mvan_2615, MetaCyc_GIWR_2633_MONOMER, Mvan_5659, MetaCyc_GIWR_5716_MONOMER, Mvan_4803, MetaCyc_GIWR_4845_MONOMER, Mvan_3951, MetaCyc_GIWR_3981_MONOMER, Mvan_2640, MetaCyc_GIWR_2658_MONOMER, Mvan_3330, Mvan_5360, MetaCyc_GIWR_3354_MONOMER, MetaCyc_GIWR_5409_MONOMER, Mvan_6054, MetaCyc_GIWR_6112_MONOMER, Mvan_2558, MetaCyc_GIWR_2576_MONOMER, Mvan_1560, MetaCyc_GIWR_1569_MONOMER, Mvan_3294, MetaCyc_GIWR_3318_MONOMER, Mvan_2308, MetaCyc_GIWR_2322_MONOMER, Mvan_2114, Mvan_2115, Mvan_2117, MetaCyc_GIWR_2126_MONOMER, MetaCyc_GIWR_2127_MONOMER, MetaCyc_GIWR_2129_MONOMER

Subsystem: Aminoacyl-tRNA biosynthesis